Transport in Megasphaera massiliensis
Subsystem of 1232428.0 (lanl/friendlyNets), a genome-scale metabolic model of Megasphaera massiliensis. It holds 113 reactions and 87 genes.
The model file names no subsystems; reactions are grouped by the subsystem or pathway that their identifiers have in BiGG, VMH, KEGG or MetaCyc, so a group may be only a fragment of its pathway.

- H+ [extracellular space] + Fumarate [extracellular space] <=> Fumarate [cytosol] + H+ [cytosol]. Transport of dicarboxylates, extracellular (EC 2.A.56.-.-), encoded by UBS52986.1.
- Succinate [extracellular space] + H+ [extracellular space] <=> Succinate [cytosol] + H+ [cytosol]. Transport of succinate, extracellular (EC 2.A.56.-.-), encoded by UBS52986.1.
- L-methionine R-oxide [extracellular space] + H2O [cytosol] + ATP [cytosol] => L-methionine R-oxide [cytosol] + ADP [cytosol] + Phosphate [cytosol] + H+ [cytosol]. L-methionine R-oxide transport via ABC system, encoded by UBS53959.1 and (UBS52544.1 or UBS54676.1).
- Pb [cytosol] + H2O [cytosol] + ATP [cytosol] => Pb [extracellular space] + ADP [cytosol] + Phosphate [cytosol] + H+ [cytosol]. Lead (Pb+2) ABC transporter, encoded by UBS54744.1 or UBS54195.1 or UBS52835.1.
- Glycine [extracellular space] + H+ [extracellular space] <=> Glycine [cytosol] + H+ [cytosol]. glycine transport in/out via proton symport (EC 2.A.3.1.-), encoded by UBS53383.1 or UBS53650.1.
- L-alanylglycine [extracellular space] + H2O [cytosol] + ATP [cytosol] => L-alanylglycine [cytosol] + ADP [cytosol] + Phosphate [cytosol] + H+ [cytosol]. oligopeptide-transporting ATPase (EC 3.6.3.23, 3.A.1.5.-), encoded by UBS53404.1.
- ala-L-Thr-L [extracellular space] + H2O [cytosol] + ATP [cytosol] => ala-L-Thr-L [cytosol] + ADP [cytosol] + Phosphate [cytosol] + H+ [cytosol]. Dipeptide transport via ABC system (ala-thr) (EC 3.A.1.5.-), encoded by UBS53404.1.
- PPi [cytosol] + H+ [cytosol] => PPi [extracellular space] + H+ [extracellular space]. phosphate ABC transporter permease protein, encoded by UBS52897.1 or UBS54648.1.
- Putrescine [extracellular space] + H+ [extracellular space] => H+ [cytosol] + Putrescine [cytosol]. Transport of putrescine, extracellular, encoded by UBS54457.1.
- Ornithine [cytosol] + Putrescine [extracellular space] <=> Ornithine [extracellular space] + Putrescine [cytosol]. putrescine/ornithine antiporter (periplasm), encoded by UBS54457.1.
- ala-L-glu-L [extracellular space] + H2O [cytosol] + ATP [cytosol] => ala-L-glu-L [cytosol] + ADP [cytosol] + Phosphate [cytosol] + H+ [cytosol]. Dipeptide transport via ABC system (ala-glu) (EC 3.A.1.5.-), encoded by UBS53404.1.
- Phosphoenolpyruvate [cytosol] + Salicin [extracellular space] <=> Salicin-6P [cytosol] + Pyruvate [cytosol]. salicin transport via PEP:Pyr PTS, encoded by UBS52823.1 or UBS54421.1.
- GLUM [extracellular space] + Phosphoenolpyruvate [cytosol] <=> D-Glucosamine phosphate [cytosol] + Pyruvate [cytosol]. D-glucosamine transport via PEP:Pyr PTS, encoded by UBS52823.1 or UBS54421.1.
- D-Fructose [extracellular space] + Phosphoenolpyruvate [cytosol] <=> D-fructose-1-phosphate [cytosol] + Pyruvate [cytosol]. D-fructose transport via PEP:Pyr PTS, encoded by UBS52823.1 or UBS54421.1 or UBS52821.1 or UBS52821.1 or UBS52821.1.
- D-Mannitol [extracellular space] + Phosphoenolpyruvate [cytosol] <=> D-mannitol-1-phosphate [cytosol] + Pyruvate [cytosol]. mannitol transport via PEP:Pyr PTS, encoded by UBS52823.1 or UBS54421.1 or UBS54652.1 or UBS54652.1 or UBS54653.1.
- Maltose [extracellular space] + Phosphoenolpyruvate [cytosol] <=> maltose-6-phosphate [cytosol] + Pyruvate [cytosol]. maltose transport via PEP:Pyr PTS, encoded by UBS52952.1 or UBS52952.1 or UBS52952.1 or UBS52823.1 or UBS54421.1.
- Sucrose [extracellular space] + Phosphoenolpyruvate [cytosol] <=> 6-Phosphosucrose [cytosol] + Pyruvate [cytosol]. sucrose transport via PEP:Pyr PTS, encoded by UBS52823.1 or UBS54421.1.
- Dulcose [extracellular space] + Phosphoenolpyruvate [cytosol] <=> Galactitol 1-phosphate [cytosol] + Pyruvate [cytosol]. Galactitol transport via PEP:Pyr PTS, encoded by UBS54427.1 or UBS54428.1 or UBS54426.1 or (UBS54429.1 and (UBS52823.1 or UBS54421.1)).
- N-Acetyl-D-glucosamine [extracellular space] + Phosphoenolpyruvate [cytosol] <=> Pyruvate [cytosol] + N-Acetyl-D-glucosamine 6-phosphate [cytosol]. N-Acetyl-D-glucosamine transport via PEP:Pyr PTS, encoded by UBS52823.1 or UBS54421.1.
- Ursin [extracellular space] + Phosphoenolpyruvate [cytosol] <=> Arbutin-6P [cytosol] + Pyruvate [cytosol]. arbutin transport via PEP:Pyr PTS, encoded by UBS52823.1 or UBS54421.1.
- Sorbitol [extracellular space] + Phosphoenolpyruvate [cytosol] <=> Pyruvate [cytosol] + Sorbitol 6-phosphate [cytosol]. D-sorbitol transport via PEP:Pyr PTS (periplasm), encoded by UBS54571.1 or UBS52823.1 or UBS54421.1 or UBS54572.1 or UBS54572.1 or UBS54573.1.
- D-Mannose [extracellular space] + Phosphoenolpyruvate [cytosol] <=> Pyruvate [cytosol] + D-mannose-6-phosphate [cytosol]. D-mannose transport via PEP:Pyr PTS, encoded by UBS52823.1 or UBS54421.1.
- D-Glucose [extracellular space] + Phosphoenolpyruvate [cytosol] <=> D-glucose-6-phosphate [cytosol] + Pyruvate [cytosol]. D-glucose transport via PEP:Pyr PTS, encoded by UBS52822.1 or UBS52823.1 or UBS54421.1 or UBS53019.1.
- TRHL [extracellular space] + Phosphoenolpyruvate [cytosol] <=> Trehalose 6-phosphate [cytosol] + Pyruvate [cytosol]. trehalose transport via PEP:Pyr PTS, encoded by UBS52823.1 or UBS54421.1.
- N-Acetylmuramate [extracellular space] + Phosphoenolpyruvate [cytosol] <=> Pyruvate [cytosol] + MurNAc 6-phosphate [cytosol]. N-acetylmuramate transport via PEP:Pyr PTS (periplasm), encoded by UBS52554.1 or UBS52554.1.
- L-Proline [extracellular space] + Na+ [extracellular space] <=> L-Proline [cytosol] + Na+ [cytosol]. Na+/Proline-L symporter, encoded by UBS53415.1.
- Cd2+ [cytosol] + H2O [cytosol] + ATP [cytosol] => Cd2+ [extracellular space] + ADP [cytosol] + Phosphate [cytosol] + H+ [cytosol]. Cadmium-translocating P-type ATPase (EC 3.6.3.3, 3.6.3.46, 3.A.3.-.-), encoded by UBS54744.1 or UBS54195.1 or UBS52835.1.
- Cbl [extracellular space] + H2O [cytosol] + ATP [cytosol] => Cbl [cytosol] + ADP [cytosol] + Phosphate [cytosol] + H+ [cytosol]. Cob(1)alamin transport via ABC system (periplasm) (EC 3.6.3.33), encoded by UBS53860.1 or UBS53861.1.
- L-Glutamate [extracellular space] + Na+ [extracellular space] <=> L-Glutamate [cytosol] + Na+ [cytosol]. Na+/glutamate symport, encoded by UBS52749.1 or UBS53671.1 or UBS53115.1.
- L-Glutamate [extracellular space] + H+ [extracellular space] <=> L-Glutamate [cytosol] + H+ [cytosol]. GLUt2, encoded by UBS52749.1 or UBS53115.1.
- L-Leucine [extracellular space] + H2O [cytosol] + ATP [cytosol] => L-Leucine [cytosol] + ADP [cytosol] + Phosphate [cytosol] + H+ [cytosol]. nonpolar-amino-acid-transporting ATPase (EC 3.6.3.22), encoded by UBS52846.1.
- L-Arabinose [extracellular space] + H+ [extracellular space] <=> L-Arabinose [cytosol] + H+ [cytosol]. L-arabinose transport via proton symport, encoded by UBS54809.1.
- chromate [cytosol] + H+ [extracellular space] <=> chromate [extracellular space] + H+ [cytosol]. chromate transport out via proton antiport (EC 2.A.51.-.-), encoded by UBS54065.1 or UBS54066.1.
- Cys-Gly [extracellular space] + H2O [cytosol] + ATP [cytosol] => Cys-Gly [cytosol] + ADP [cytosol] + Phosphate [cytosol] + H+ [cytosol]. oligopeptide-transporting ATPase (EC 3.6.3.23, 3.A.1.5.-), encoded by UBS53393.1 or UBS53404.1 or UBS53392.1.
- (R)-3-Hydroxybutanoate [extracellular space] <=> (R)-3-Hydroxybutanoate [cytosol]. transport of (r)-3-hydroxybutanoate [extraorganism-cytosol](passive), encoded by UBS52789.1 or UBS53014.1.
- GLCN [extracellular space] + H+ [extracellular space] <=> GLCN [cytosol] + H+ [cytosol]. D-gluconate transport via proton symport, reversible, encoded by UBS53963.1.
- NH3 [extracellular space] <=> NH3 [cytosol]. Ammonia transport via diffusion, encoded by UBS54802.1.
- K+ [extracellular space] + H+ [extracellular space] <=> K+ [cytosol] + H+ [cytosol]. potassium irreversible transport via proton symporter (EC 2.A.37.-.-), encoded by UBS53767.1 or UBS53449.1 or UBS53766.1.
- Gly-Met [extracellular space] + H2O [cytosol] + ATP [cytosol] => Gly-Met [cytosol] + ADP [cytosol] + Phosphate [cytosol] + H+ [cytosol]. oligopeptide-transporting ATPase (EC 3.6.3.23, 3.A.1.5.-), encoded by UBS53404.1.
- Phosphate [extracellular space] + H2O [cytosol] + ATP [cytosol] => ADP [cytosol] + 2 Phosphate [cytosol] + H+ [cytosol]. phosphate-transporting ATPase (EC 3.6.3.27, 3.A.1.7.-, 7.3.2.1), encoded by UBS54584.1 or UBS54583.1 or UBS54774.1 or UBS54582.1.
- L-Methionine [extracellular space] + H2O [cytosol] + ATP [cytosol] => L-Methionine [cytosol] + ADP [cytosol] + Phosphate [cytosol] + H+ [cytosol]. nonpolar-amino-acid-transporting ATPase (EC 3.6.3.22), encoded by UBS53958.1 or (UBS53959.1 and (UBS52544.1 or UBS54676.1)).
- Zn2+ [extracellular space] + H2O [cytosol] + ATP [cytosol] => Zn2+ [cytosol] + ADP [cytosol] + Phosphate [cytosol] + H+ [cytosol]. zinc transport via ABC system (EC 3.A.1.15.-, 7.2.2.s), encoded by UBS52530.1 or UBS52531.1 or UBS52532.1.
- ala-L-asp-L [extracellular space] + H2O [cytosol] + ATP [cytosol] => ala-L-asp-L [cytosol] + ADP [cytosol] + Phosphate [cytosol] + H+ [cytosol]. oligopeptide-transporting ATPase (EC 3.6.3.23, 3.A.1.5.-), encoded by UBS53404.1.
- Gly-Phe [extracellular space] + H2O [cytosol] + ATP [cytosol] => ADP [cytosol] + Phosphate [cytosol] + H+ [cytosol] + Gly-Phe [cytosol]. Gly-Phe ABC transporters (EC 3.A.1.5.-), encoded by UBS53404.1.
- D-Serine [extracellular space] + H+ [extracellular space] <=> D-Serine [cytosol] + H+ [cytosol]. D-serine transport via proton symport (EC 2.A.3.1.-), encoded by UBS53383.1 or UBS53650.1.
- Spermidine [extracellular space] + H2O [cytosol] + ATP [cytosol] => Spermidine [cytosol] + ADP [cytosol] + Phosphate [cytosol] + H+ [cytosol]. spermidine transport via ABC system (EC 3.6.3.31), encoded by UBS54135.1 or UBS54138.1 or UBS54137.1 or UBS54136.1.
- L-Serine [extracellular space] + H+ [extracellular space] <=> L-Serine [cytosol] + H+ [cytosol]. SERt2 (EC 2.A.42.-.-), encoded by UBS53383.1 or UBS53650.1.
- Xylose [extracellular space] + H+ [extracellular space] <=> Xylose [cytosol] + H+ [cytosol]. D-xylose transport in via proton symport, encoded by UBS54809.1.
- D-Methionine [extracellular space] + H2O [cytosol] + ATP [cytosol] => D-Methionine [cytosol] + ADP [cytosol] + Phosphate [cytosol] + H+ [cytosol]. D-methionine transport via ABC system (EC 7.4.2.j), encoded by UBS53959.1 and (UBS52544.1 or UBS54676.1).
- L-Aspartate [extracellular space] + H+ [extracellular space] <=> L-Aspartate [cytosol] + H+ [cytosol]. Aspartate-H+ symport, encoded by UBS52749.1 or UBS53115.1.
- Formate [cytosol] + 3 H+ [cytosol] + Ubiquinone-8 [cytosol] => CO2 [cytosol] + 2 H+ [extracellular space] + Ubiquinol-8 [cytosol]. formate dehydrogenase (quinone-8: 2 protons) (EC 1.2.2.1), encoded by UBS52683.1.
- Butyro-betaine [extracellular space] + H2O [cytosol] + ATP [cytosol] => Butyro-betaine [cytosol] + ADP [cytosol] + Phosphate [cytosol] + H+ [cytosol]. Butyro-betaine ABC transport, encoded by UBS54331.1 and UBS54331.1 and UBS54332.1.
- Gly-Cys [extracellular space] + H2O [cytosol] + ATP [cytosol] => ADP [cytosol] + Phosphate [cytosol] + H+ [cytosol] + Gly-Cys [cytosol]. Gly-Cys ABC transporters (EC 3.A.1.5.-), encoded by UBS53293.1 or UBS53390.1 or UBS53292.1 or UBS53404.1.
- H2O [cytosol] + ATP [cytosol] + Putrescine [extracellular space] => ADP [cytosol] + Phosphate [cytosol] + H+ [cytosol] + Putrescine [cytosol]. putrescine transport via ABC system (EC 3.6.3.31), encoded by UBS54135.1 or UBS54138.1 or UBS54137.1 or UBS54136.1.
- XAN [extracellular space] + H+ [extracellular space] <=> H+ [cytosol] + XAN [cytosol]. Xanthine ion-coupled transport (EC 2.A.40.-.-), encoded by UBS52698.1.
- Gly-Gln [extracellular space] + H2O [cytosol] + ATP [cytosol] => ADP [cytosol] + Phosphate [cytosol] + H+ [cytosol] + Gly-Gln [cytosol]. oligopeptide-transporting ATPase (EC 3.6.3.23, 3.A.1.5.-), encoded by UBS53404.1.
- D-Alanine [extracellular space] + H+ [extracellular space] <=> H+ [cytosol] + D-Alanine [cytosol]. D-alanine transport via proton symport (EC 2.A.3.1.-), encoded by UBS53383.1 or UBS53650.1 or UBS53383.1 or UBS53650.1.
- Galactose [extracellular space] + H+ [extracellular space] <=> Galactose [cytosol] + H+ [cytosol]. D-galactose transport in via proton symport, encoded by UBS54809.1.
- Fe2+ [cytosol] <=> Fe2+ [extracellular space]. iron (II) transport via diffusion (extracellular to periplasm), encoded by UBS53946.1 or UBS54192.1.
- L-Lysine [extracellular space] + H+ [extracellular space] <=> L-Lysine [cytosol] + H+ [cytosol]. L-lysine transport in via proton symport (periplasm), encoded by UBS53657.1.
- BET [extracellular space] + H2O [cytosol] + ATP [cytosol] => BET [cytosol] + ADP [cytosol] + Phosphate [cytosol] + H+ [cytosol]. Glycine betaine transport via ABC system (EC 3.A.1.12.-), encoded by (UBS54331.1 and UBS54331.1 and UBS54332.1) or UBS54332.1.
- Phosphate [cytosol] + H+ [cytosol] => Phosphate [extracellular space] + H+ [extracellular space]. Inorganic phosphate transporter (EC 2.A.20.-.-), encoded by UBS52897.1 or UBS54648.1.
- D-Mucic acid [extracellular space] + H+ [extracellular space] <=> D-Mucic acid [cytosol] + H+ [cytosol]. D-galactarte transport via proton symport, reversible (EC 2.A.3.1.-), encoded by UBS52962.1.
- Gly-Tyr [extracellular space] + H2O [cytosol] + ATP [cytosol] => ADP [cytosol] + Phosphate [cytosol] + H+ [cytosol] + Gly-Tyr [cytosol]. Gly-Try ABC transporters (EC 3.A.1.5.-), encoded by UBS53404.1.
- Sulfate [extracellular space] + H2O [cytosol] + ATP [cytosol] => ADP [cytosol] + Phosphate [cytosol] + Sulfate [cytosol] + H+ [cytosol]. sulfate-transporting ATPase (EC 3.6.3.25), encoded by UBS53811.1 and UBS53812.1 and UBS53813.1 and UBS53810.1.
- D-Glucarate [extracellular space] + H+ [extracellular space] <=> D-Glucarate [cytosol] + H+ [cytosol]. D-glucarate transport via proton symport, reversible (EC 2.A.3.1.-), encoded by UBS52962.1.
- Co2+ [cytosol] <=> Co2+ [extracellular space]. cobalt (Co+2) transport via diffusion (extracellular to periplasm), encoded by UBS53524.1.
- Nitrate [cytosol] + 2 H+ [cytosol] + Ubiquinol-8 [cytosol] => Nitrite [cytosol] + H2O [cytosol] + 2 H+ [extracellular space] + Ubiquinone-8 [cytosol]. Nitrate reductase (Ubiquinol-8) (periplasm) (EC 1.7.99.4), encoded by UBS52997.1.
- Cytochrome-C-red [cytosol] + 3 H+ [extracellular space] + Nitrate [cytosol] <=> Cytochrome-C-ox [cytosol] + H2O [cytosol] + Nitrite [cytosol]. Nitrate reductase cytochrome-c type (2 protons translocated), encoded by UBS52997.1.
- ARSENOBETAINE [extracellular space] + H2O [cytosol] + ATP [cytosol] => ARSENOBETAINE [cytosol] + ADP [cytosol] + Phosphate [cytosol] + H+ [cytosol]. arsenobetaine transport in via ABC system, encoded by UBS54331.1 and UBS54331.1 and UBS54332.1.
- L-Methionine S-oxide [extracellular space] + H2O [cytosol] + ATP [cytosol] => L-Methionine S-oxide [cytosol] + ADP [cytosol] + Phosphate [cytosol] + H+ [cytosol]. L-methionine S-oxide transport via ABC system, encoded by UBS53959.1 and (UBS52544.1 or UBS54676.1).
- Hg2+ [cytosol] + H2O [cytosol] + ATP [cytosol] => Hg2+ [extracellular space] + ADP [cytosol] + Phosphate [cytosol] + H+ [cytosol]. Mercury (Hg+2) ABC transporter (periplasm), encoded by UBS54744.1 or UBS54195.1 or UBS52835.1.
- Ala-Leu [extracellular space] + H2O [cytosol] + ATP [cytosol] => ADP [cytosol] + Phosphate [cytosol] + H+ [cytosol] + Ala-Leu [cytosol]. oligopeptide-transporting ATPase (EC 3.6.3.23, 3.A.1.5.-), encoded by UBS53404.1.
- gly-asp-L [extracellular space] + H2O [cytosol] + ATP [cytosol] => ADP [cytosol] + Phosphate [cytosol] + H+ [cytosol] + gly-asp-L [cytosol]. oligopeptide-transporting ATPase (EC 3.6.3.23), encoded by UBS53404.1.
- D-Ribose [extracellular space] + H2O [cytosol] + ATP [cytosol] => D-Ribose [cytosol] + ADP [cytosol] + Phosphate [cytosol] + H+ [cytosol]. monosaccharide-transporting ATPase (EC 3.6.3.17), encoded by UBS54043.1.
- crotonobetaine [extracellular space] + H2O [cytosol] + ATP [cytosol] => crotonobetaine [cytosol] + ADP [cytosol] + Phosphate [cytosol] + H+ [cytosol]. Crotono-betaine ABC transport, encoded by UBS54331.1 and UBS54331.1 and UBS54332.1.
- gly-pro-L [extracellular space] + H2O [cytosol] + ATP [cytosol] => ADP [cytosol] + Phosphate [cytosol] + H+ [cytosol] + gly-pro-L [cytosol]. Dipeptide transport via ABC system (gly-pro-L) (EC 3.A.1.5.-), encoded by UBS53404.1.
- H2S2O3 [extracellular space] + H2O [cytosol] + ATP [cytosol] => ADP [cytosol] + Phosphate [cytosol] + H+ [cytosol] + H2S2O3 [cytosol]. thiosulfate transport via ABC system (EC 3.6.3.25, 7.3.2.d), encoded by UBS53810.1 or UBS53813.1.
- Gly-Leu [extracellular space] + H2O [cytosol] + ATP [cytosol] => ADP [cytosol] + Phosphate [cytosol] + H+ [cytosol] + Gly-Leu [cytosol]. Gly-Leu ABC transporters (EC 3.A.1.5.-), encoded by UBS53404.1.
- L-Isoleucine [extracellular space] + H2O [cytosol] + ATP [cytosol] => L-Isoleucine [cytosol] + ADP [cytosol] + Phosphate [cytosol] + H+ [cytosol]. nonpolar-amino-acid-transporting ATPase (EC 3.6.3.22), encoded by UBS52846.1.
- BIOT [extracellular space] + H2O [cytosol] + ATP [cytosol] => ADP [cytosol] + Phosphate [cytosol] + H+ [cytosol] + BIOT [cytosol]. Biotin ABC transporter, encoded by UBS52905.1 or UBS52938.1.
- Vitamin B12 [extracellular space] + H2O [cytosol] + ATP [cytosol] => Vitamin B12 [cytosol] + ADP [cytosol] + Phosphate [cytosol] + H+ [cytosol]. Vitamin ABC transport, encoded by UBS53860.1 or UBS53861.1.
- gly-glu-L [extracellular space] + H2O [cytosol] + ATP [cytosol] => ADP [cytosol] + Phosphate [cytosol] + H+ [cytosol] + gly-glu-L [cytosol]. Dipeptide transport via ABC system (gly-glu), encoded by UBS53404.1.
- Ala-Gln [extracellular space] + H2O [cytosol] + ATP [cytosol] => ADP [cytosol] + Phosphate [cytosol] + H+ [cytosol] + Ala-Gln [cytosol]. oligopeptide-transporting ATPase (EC 3.6.3.23, 3.A.1.5.-), encoded by UBS53404.1.
- Uracil [extracellular space] + H+ [extracellular space] <=> H+ [cytosol] + Uracil [cytosol]. Uracil permease (EC 2.A.40.-.-), encoded by UBS53147.1 or UBS53147.1.
- L-Glutamine [extracellular space] + H2O [cytosol] + ATP [cytosol] => ADP [cytosol] + Phosphate [cytosol] + L-Glutamine [cytosol] + H+ [cytosol]. ATP phosphohydrolase (polar-amino-acid-importing) (EC 3.6.3.21, 7.4.2.1), encoded by UBS53177.1 or UBS52824.1 or UBS53175.1.
- met-L-ala-L [extracellular space] + H2O [cytosol] + ATP [cytosol] => ADP [cytosol] + Phosphate [cytosol] + H+ [cytosol] + met-L-ala-L [cytosol]. Dipeptide transport via ABC system (met-ala) (EC 3.A.1.5.-), encoded by UBS53404.1.
- L-Valine [extracellular space] + H2O [cytosol] + ATP [cytosol] => L-Valine [cytosol] + ADP [cytosol] + Phosphate [cytosol] + H+ [cytosol]. nonpolar-amino-acid-transporting ATPase (EC 3.6.3.22), encoded by UBS52846.1.
- gly-asn-L [extracellular space] + H2O [cytosol] + ATP [cytosol] => gly-asn-L [cytosol] + ADP [cytosol] + Phosphate [cytosol] + H+ [cytosol]. Dipeptide transport via ABC system (gly-asn) (EC 3.A.1.5.-), encoded by UBS53404.1.
- K+ [extracellular space] <=> K+ [cytosol]. Potassium uptake (EC 1.A.1.-.-), encoded by UBS52517.1.
- Ala-His [extracellular space] + H2O [cytosol] + ATP [cytosol] => ADP [cytosol] + Phosphate [cytosol] + H+ [cytosol] + Ala-His [cytosol]. oligopeptide-transporting ATPase (EC 3.6.3.23, 3.A.1.5.-), encoded by UBS53404.1.
- Calomide [extracellular space] + H2O [cytosol] + ATP [cytosol] => ADP [cytosol] + Phosphate [cytosol] + H+ [cytosol] + Calomide [cytosol]. Adenosylcobalamin transport via ABC system (periplasm) (EC 3.6.3.33), encoded by UBS53860.1 or UBS53861.1.
- Ala-Ala [extracellular space] + H2O [cytosol] + ATP [cytosol] => ADP [cytosol] + Phosphate [cytosol] + H+ [cytosol] + Ala-Ala [cytosol]. D-alanyl-D-alanine (DalaDala) transport via ABC system (periplasm) (EC 3.6.3.23), encoded by UBS53393.1 or UBS53392.1.
- 2 Cl- [extracellular space] + H+ [cytosol] <=> 2 Cl- [cytosol] + H+ [extracellular space]. Chloride/proton antiport, encoded by UBS54803.1.
- Oxalate [extracellular space] + Formate [cytosol] <=> Formate [extracellular space] + Oxalate [cytosol]. TRANS-RXN-213.ce, encoded by UBS52818.1.
- H2O [cytosol] => H2O [extracellular space]. H2Ot5, no gene assigned.
- fe3 [extracellular space] + H2O [cytosol] + ATP [cytosol] => fe3 [cytosol] + ADP [cytosol] + Phosphate [cytosol] + H+ [cytosol]. ATP phosphohydrolase (ferric-ion-transporting) (EC 3.6.3.30, 7.2.2.e), no gene assigned.
- O2 [extracellular space] <=> O2 [cytosol]. O2 transport via diffusion, no gene assigned.
- CO2 [extracellular space] <=> CO2 [cytosol]. CO2 transporter via diffusion, no gene assigned.
- Ca2+ [extracellular space] + H+ [cytosol] => Ca2+ [cytosol] + H+ [extracellular space]. calcium transport in/out via proton antiporter (EC 2.A.19.-.-), no gene assigned.
- H+ [extracellular space] + Thiamine phosphate [extracellular space] => H+ [cytosol] + Thiamine phosphate [cytosol]. Trimetaphosphate transport in via proton symport, no gene assigned.
- H2O [cytosol] + ATP [cytosol] + Heme [extracellular space] => ADP [cytosol] + Phosphate [cytosol] + Heme [cytosol] + H+ [cytosol]. Heme transport via ABC system, no gene assigned.
- H+ [extracellular space] + Myristic acid [extracellular space] => H+ [cytosol] + Myristic acid [cytosol]. Tetradecanoate transport via proton symport, no gene assigned.
- Mn2+ [extracellular space] + H+ [extracellular space] => Mn2+ [cytosol] + H+ [cytosol]. manganese transport in via proton symport (EC 2.A.55.-.-), no gene assigned.
- 1,2-Diacyl-sn-glycerol dioctadecanoyl [extracellular space] => 1,2-Diacyl-sn-glycerol dioctadecanoyl [cytosol]. 1,2 diacylglycerol transport via flipping (periplasm to cytoplasm, n-C18:0), no gene assigned.
- H+ [cytosol] + fe3 [extracellular space] => H+ [extracellular space] + fe3 [cytosol]. TRANS-RXNBWI-115525, no gene assigned.
- Cu2+ [extracellular space] + H2O [cytosol] + ATP [cytosol] => Cu2+ [cytosol] + ADP [cytosol] + Phosphate [cytosol] + H+ [cytosol]. Copper transport via ABC system, encoded by UBS54744.1 or UBS54195.1 or UBS52835.1.
- H2O [cytosol] + ATP [cytosol] + Cu2+ [cytosol] => ADP [cytosol] + Phosphate [cytosol] + Cu2+ [extracellular space] + H+ [cytosol]. Copper-transporting ATPase (EC 3.6.3.-, 3.6.3.4, 3.A.3.-.-), encoded by UBS54744.1 or UBS54195.1 or UBS52835.1.
- Mg [cytosol] <=> Mg [extracellular space]. magnesium transport in/out via permease (no H+) (EC 1.A.35.-.-), encoded by UBS53524.1.
- H2O [cytosol] + ATP [cytosol] + Mg [extracellular space] => ADP [cytosol] + Phosphate [cytosol] + H+ [cytosol] + Mg [cytosol]. Mg2+-importing ATPase (EC 3.6.3.2, 7.2.2.m), no gene assigned.
- 2 H+ [cytosol] + Mg [extracellular space] => 2 H+ [extracellular space] + Mg [cytosol]. magnesium (Mg+2) transport in/out via proton antiport (periplasm), no gene assigned.
- cytochrome-aa-red [cytosol] + 0.5 O2 [cytosol] + 4 H+ [cytosol] => cytochrome-aa-ox [cytosol] + H2O [cytosol] + 2 H+ [extracellular space]. cytochrome-aa oxidase (2 protons translocated), no gene assigned.
- Menaquinol 8 [cytosol] + cytochrome-aa-ox [cytosol] => 2 H+ [extracellular space] + Menaquinone 8 [cytosol] + cytochrome-aa-red [cytosol]. cytochrome-aa reductase (menaquinol: 2 protons), no gene assigned.

Genes: UBS52986.1, UBS53959.1, UBS52544.1, UBS54676.1, UBS54744.1, UBS54195.1, UBS52835.1, UBS53383.1, UBS53650.1, UBS53404.1, UBS52897.1, UBS54648.1, UBS54457.1, UBS52823.1, UBS54421.1, UBS53415.1, UBS53860.1, UBS53861.1, UBS52821.1, UBS52749.1, UBS53671.1, UBS53115.1, UBS52846.1, UBS54809.1, UBS54652.1, UBS54653.1, UBS54065.1, UBS54066.1, UBS53393.1, UBS53392.1, UBS52789.1, UBS53014.1, UBS53963.1, UBS54802.1, UBS52952.1, UBS53767.1, UBS53449.1, UBS53766.1, UBS54584.1, UBS54583.1, UBS54774.1, UBS54582.1, UBS53958.1, UBS52530.1, UBS52531.1, UBS52532.1, UBS54427.1, UBS54428.1, UBS54426.1, UBS54429.1, UBS54135.1, UBS54138.1, UBS54137.1, UBS54136.1, UBS52683.1, UBS54331.1, UBS54332.1, UBS53293.1, UBS53390.1, UBS53292.1, UBS52698.1, UBS54571.1, UBS54572.1, UBS54573.1, UBS53946.1, UBS54192.1, UBS53657.1, UBS52962.1, UBS53811.1, UBS53812.1, UBS53813.1, UBS53810.1, UBS53524.1, UBS52997.1, UBS52822.1, UBS53019.1, UBS54043.1, UBS52905.1, UBS52938.1, UBS53147.1, UBS53177.1, UBS52824.1, UBS53175.1, UBS52517.1, UBS52554.1, UBS54803.1, UBS52818.1